Ascorbate and aldarate metabolism in Lacticaseibacillus rhamnosus GG
Subsystem of Lactobacillus rhamnosus GG ATCC 53103 (Tjmoutinho/Lactobacillus), a genome-scale metabolic model of Lacticaseibacillus rhamnosus GG. It holds 3 reactions and 4 genes.
The model file names no subsystems; reactions are grouped by the subsystem or pathway that their identifiers have in BiGG, VMH, KEGG or MetaCyc, so a group may be only a fragment of its pathway.

1. galactarate hydro-lyase (5-dehydro-4-deoxy-D-glucarate-forming) (rxn03887_c), EC 4.2.1.42
   D-Mucic acid => H2O + 5-Dehydro-4-deoxy-D-glucarate  (cytosol)
   Genes: 568703_._30_._peg_._2004 or 568703_._30_._peg_._2046

2. L-ascorbate 6-phosphate lactonase (rxn07492_c), EC 3.1.1.-
   H2O + L-Ascorbate 6-phosphate => 3-keto-L-gulonate-6-phosphate  (cytosol)
   Genes: 568703_._30_._peg_._2748

3. rxn07493 (rxn07493_c), EC 2.7.7.-, 2.7.7.69
   Phosphate + H+ + GDP-L-galactose <=> GDP + L-Galactose 1-phosphate  (cytosol)
   Genes: 568703_._30_._peg_._1389